Cardiolipin Biosynthesis CL(i-12:0/13:0/15:0/i-24:0) (SMP0305850)

Organism: Mus musculus
Category: Metabolite Pathway / Metabolic

Summary:
Cardiolipin (CL) is an important component of the inner mitochondrial membrane where it constitutes about 20% of the total lipid composition. It is essential for the optimal function of numerous enzymes that are involved in mitochondrial energy metabolism (Wikipedia). Cardiolipin biosynthesis occurs mainly in the mitochondria, but there also exists an alternative synthesis route for CDP-diacylglycerol that takes place in the endoplasmic reticulum. This second route may supplement this pathway. All membrane-localized enzymes are coloured dark green in the image. First, dihydroxyacetone phosphate (or glycerone phosphate) from glycolysis is used by the cytosolic enzyme glycerol-3-phosphate dehydrogenase [NAD(+)] to synthesize sn-glycerol 3-phosphate. Second, the mitochondrial outer membrane enzyme glycerol-3-phosphate acyltransferase esterifies an acyl-group to the sn-1 position of sn-glycerol 3-phosphate to form 1-acyl-sn-glycerol 3-phosphate (lysophosphatidic acid or LPA). Third, the enzyme 1-acyl-sn-glycerol-3-phosphate acyltransferase converts LPA into phosphatidic acid (PA or 1,2-diacyl-sn-glycerol 3-phosphate) by esterifying an acyl-group to the sn-2 position of the glycerol backbone. PA is then transferred to the inner mitochondrial membrane to continue cardiolipin synthesis. Fourth, magnesium-dependent phosphatidate cytidylyltransferase catalyzes the conversion of PA into CDP-diacylglycerol. Fifth, CDP-diacylglycerol--glycerol-3-phosphate 3-phosphatidyltransferase synthesizes phosphatidylglycerophosphate (PGP). Sixth, phosphatidylglycerophosphatase and protein-tyrosine phosphatase dephosphorylates PGP to form phosphatidylglycerol (PG). Last, cardiolipin synthase catalyzes the synthesis of cardiolipin by transferring a phosphatidyl group from a second CDP-diacylglycerol to PG. It requires a divalent metal cation cofactor.

Reactions among these elements:
1. Dihydroxyacetone phosphate + NADH => Glycerol 3-phosphate + NAD; enzyme: Glycerol-3-phosphate dehydrogenase [NAD(+)], cytoplasmic (Gpd1)
2. Isododecanoyl-CoA + Glycerol 3-phosphate => Coenzyme A + LysoPA(i-12:0/0:0); enzyme: Glycerol-3-phosphate acyltransferase

Proteins:
Glycerol-3-phosphate dehydrogenase [NAD(+)], cytoplasmic (Gpd1, P13707); Glycerol-3-phosphate dehydrogenase [NAD(+)], cytoplasmic (Gpd1, Q5DTS5); 1-Acyl-sn-glycerol-3-phosphate acyltransferase epsilon (Agpat5, Q9D1E8); 1-acyl-sn-glycerol-3-phosphate acyltransferase epsilon (Agpat5, Q8CGN6); Phosphatidate cytidylyltransferase 2 (Cds2, Q99L43); Phosphatidate cytidylyltransferase 2 (Cds2, Q6NSU1); CDP-diacylglycerol--glycerol-3-phosphate 3-phosphatidyltransferase, mitochondrial (Pgs1, Q8BHF7); CDP-diacylglycerol--glycerol-3-phosphate 3-phosphatidyltransferase, mitochondrial (Pgs1, Q8R4R7); Phosphatidylglycerophosphatase and protein-tyrosine phosphatase 1 (Ptpmt1, Q66GT5); Phosphatidylglycerophosphatase and protein-tyrosine phosphatase 1 (Ptpmt1, Q9D622); Glycerol-3-phosphate acyltransferase; Cardiolipin synthase

Genes in the diagram:
Gpam, Crls1

Metabolites:
Coenzyme A; Cytidine monophosphate; Cytidine triphosphate; Dihydroxyacetone phosphate; Glycerol 3-phosphate; Hydrogen Ion; Isododecanoyl-CoA; LysoPA(i-12:0/0:0); NAD; NADH; PG(16:0/16:0); Phosphate; Pyrophosphate; Tridecanoyl-CoA; Water

References:
PMID 3027100, PMID 3755721, PMID 3015943, PMID 1721057, PMID 16682971, PMID 16141072